One subsystem of 85698.0 (lanl/friendlyNets), a genome-scale metabolic model of Achromobacter xylosoxidans: 5 reactions and 10 genes.
The model file names no subsystems; reactions are grouped by the subsystem or pathway that their identifiers have in BiGG, VMH, KEGG or MetaCyc, so a group may be only a fragment of its pathway.

1. 3-Oxopropanoate:NAD+ oxidoreductase (decarboxylating, CoA-acetylating), EC 1.2.1.18, 1.2.1.27
   3-Oxopropanoate + NAD + CoA ⇌ NADH + CO2 + Acetyl-CoA  (cytosol)
   Genes: I6I48_RS11765

2. L-Alanine:3-oxopropanoate aminotransferase, EC 2.6.1.18
   L-Alanine + 3-Oxopropanoate ⇌ Pyruvate + beta-Alanine  (cytosol)
   Genes: WP_054443223.1 or I6I48_RS00375

3. 3-aminopropanal:NAD+ oxidoreductase, EC 1.2.1.-, 1.2.1.19, 1.2.1.3
   NADH + 2 H+ + beta-Alanine ⇌ 3-Aminopropanal + H2O + NAD  (cytosol)
   Genes: WP_006384406.1 or I6I48_RS17745 or WP_038503174.1 or WP_020926201.1 or WP_054516470.1

4. (R)-Pantoate:beta-alanine ligase (AMP-forming), EC 6.3.2.1
   ATP + beta-Alanine + Pantoate → PPi + AMP + 2 H+ + PAN  (cytosol)
   Genes: WP_006386937.1

5. L-aspartate 1-carboxy-lyase (beta-alanine-forming), EC 4.1.1.11, 4.1.1.15
   L-Aspartate + H+ → CO2 + beta-Alanine  (cytosol)
   Genes: panD

Genes: I6I48_RS11765, WP_054443223.1, I6I48_RS00375, panD, WP_006384406.1, I6I48_RS17745, WP_038503174.1, WP_020926201.1, WP_054516470.1, WP_006386937.1

Subsystem: beta-Alanine metabolism